Vitamin B6 metabolism in Enterococcus faecalis DAPTO 512
Subsystem of AGORA2 Enterococcus faecalis DAPTO 512, a genome-scale metabolic model of Enterococcus faecalis DAPTO 512, version 2.01. It holds 6 reactions and 8 genes.

reaction | equation | compartment | EC | gene rule | PMID
4-Hydroxy-L-threonine synthase | H2O + O-Phospho-4-hydroxy-L-threonine → 4-Hydroxy-L-threonine + phosphate | cytosol | 4.2.3.1 | HMPREF9492_RS05815 or WP_002368976.1 | -
4-Hydroxy-L-threonine decarboxylase | 4-Hydroxy-L-threonine + H+ ⇌ 3-Aminopropane-1,2-diol + CO2 | cytosol | - | WP_002368266.1 | -
Erythronate 4-phosphate (4per) dehydrogenase | 4-Phospho-D-erythronate + NAD+ ⇌ H+ + NADH + 2-Oxo-3-hydroxy-4-phosphobutanoate | cytosol | 1.1.1.290 | 749489.3.954_4.peg | -
Pyridoxamine Kinase | ATP + Pyridoxamine → ADP + H+ + Pyridoxamine 5-phosphate | cytosol | 2.7.1.35 | WP_002389976.1 or HMPREF9492_RS05820 | -
Pyridoxal Kinase | ATP + Pyridoxal → ADP + H+ + Pyridoxal 5-phosphate | cytosol | 2.7.1.35 | 749489.3.2502_12.peg or 749489.3.2784_12.peg | -
Pyridoxine Kinase | ATP + Pyridoxine → ADP + H+ + Pyridoxine 5-phosphate | cytosol | 2.7.1.35 | HMPREF9492_RS05820 or WP_002389976.1 | -

Genes: HMPREF9492_RS05815, WP_002368976.1, WP_002368266.1, 749489.3.954_4.peg, WP_002389976.1, HMPREF9492_RS05820, 749489.3.2502_12.peg, 749489.3.2784_12.peg